De Novo Triacylglycerol Biosynthesis TG(20:3(8Z,11Z,14Z)/22:4(7Z,10Z,13Z,16Z)/18:4(6Z,9Z,12Z,15Z)) (PW162386)

Organism: Bos taurus
Category: Metabolic
Propagated by homology from PW036100

Description:
A triglyceride (TG, triacylglycerol, TAG, or triacylglyceride) is an ester derived from glycerol and three fatty acids. Triglycerides are the main constituents of body fat in humans and other animals, as well as vegetable fat. They are also present in the blood to enable the bidirectional transference of adipose fat and blood glucose from the liver, and are a major component of human skin oils. (Wikipedia) De novo biosynthesis of triglycerides is also known as the phosphatidic acid pathway, and it is mainly associated with the liver and adipose tissue. All membrane-localized enzymes are coloured dark green in the image. First, dihydroxyacetone phosphate (or glycerone phosphate) from glycolysis is used by the cytosolic enzyme glycerol-3-phosphate dehydrogenase [NAD(+)] to synthesize sn-glycerol 3-phosphate. Second, the mitochondrial outer membrane enzyme glycerol-3-phosphate acyltransferase esterifies an acyl-group to the sn-1 position of sn-glycerol 3-phosphate to form 1-acyl-sn-glycerol 3-phosphate (lysophosphatidic acid or LPA). The next three steps are localized to the endoplasmic reticulum membrane. The enzyme 1-acyl-sn-glycerol-3-phosphate acyltransferase converts LPA into phosphatidic acid (1,2-diacyl-sn-glycerol 3-phosphate) by esterifying an acyl-group to the sn-2 position of the glycerol backbone. Next, magnesium-dependent phosphatidate phosphatase catalyzes the conversion of phosphatidic acid into diacylglycerol. Last, the enzyme diacylglycerol O-acyltransferase synthesizes triacylglycerol from diacylglycerol and a fatty acyl-CoA.

Proteins:
Glycerol-3-phosphate dehydrogenase [NAD(+)], cytoplasmic (GPD1, Q5EA88)

Metabolites:
Adrenoyl-CoA; Coenzyme A; DG(20:3(8Z,11Z,14Z)/22:4(7Z,10Z,13Z,16Z)/0:0); Dihomo-γ-Linolenoyl-CoA; Dihydroxyacetone phosphate; Glycerol 3-phosphate; Hydrogen Ion; LysoPA(20:3(8Z,11Z,14Z)/0:0); NAD; NADH; PA(20:3(8Z,11Z,14Z)/22:4(7Z,10Z,13Z,16Z)); Phosphate; Stearidonoyl-CoA; TG(20:3(8Z,11Z,14Z)/22:4(7Z,10Z,13Z,16Z)/18:4(6Z,9Z,12Z,15Z)); Water

Reactions among these elements:
1. Dihydroxyacetone phosphate + NADH => Glycerol 3-phosphate + NAD; enzyme: Glycerol-3-phosphate dehydrogenase [NAD(+)], cytoplasmic (GPD1)
2. Dihomo-γ-Linolenoyl-CoA + Glycerol 3-phosphate => Coenzyme A + LysoPA(20:3(8Z,11Z,14Z)/0:0); enzyme: Glycerol-3-phosphate acyltransferase (GNPAT)
3. LysoPA(20:3(8Z,11Z,14Z)/0:0) + Adrenoyl-CoA => Coenzyme A + PA(20:3(8Z,11Z,14Z)/22:4(7Z,10Z,13Z,16Z)); enzyme: 1-Acyl-sn-glycerol-3-phosphate acyltransferase (AGPAT1)
4. PA(20:3(8Z,11Z,14Z)/22:4(7Z,10Z,13Z,16Z)) + Water => DG(20:3(8Z,11Z,14Z)/22:4(7Z,10Z,13Z,16Z)/0:0) + Phosphate; enzyme: Phosphatidate phosphatase
5. DG(20:3(8Z,11Z,14Z)/22:4(7Z,10Z,13Z,16Z)/0:0) + Stearidonoyl-CoA => TG(20:3(8Z,11Z,14Z)/22:4(7Z,10Z,13Z,16Z)/18:4(6Z,9Z,12Z,15Z)) + Coenzyme A; enzyme: Diacylglycerol O-acyltransferase